One subsystem of AGORA2 Helicobacter pylori Hp P 11, a genome-scale metabolic model of Helicobacter pylori Hp P 11, version 2.01: 18 reactions and 10 genes.
Reactions are grouped by the subsystem they have in other AGORA2 strains.

1. alcophosphamide:NAD+ oxidoreductase
   Aldophosphamide + H+ + NADH <-> Alcophosphamide + NAD+  (cytoplasm)
   Genes: AYS06_RS02880 or AYS06_RS07190

2. 2-carboxybenzaldehyde dehydrogenase
   H2O + NAD+ + o-Formylbenzoic acid <-> 2 H+ + NADH + Phthalate  (cytoplasm)
   Genes: AYS06_RS03330 or WP_000860882.1

3. cis-3-Chloro-2-propene-1-ol:NAD+ oxidoreductase
   cis-3-Chloro-2-propene-1-ol + NAD+ <-> cis-3-Chloroallyl aldehyde + H+ + NADH  (cytoplasm)
   Genes: AYS06_RS07190 or AYS06_RS02880

4. 5-deoxy-5-fluorocytidine aminohydrolase
   5-Deoxy-5-fluorocytidine + H2O + H+ <-> 5-Deoxy-5-fluorouridine + Ammonium  (cytoplasm)
   Genes: AYS06_RS04170

5. formaldehyde:NAD+ oxidoreductase (mycothiol-formylating)
   formaldehyde + Mycothiol + NAD+ <-> H+ + NADH + S-Formylmycothiol  (cytoplasm)
   Genes: WP_000860882.1 or AYS06_RS03330

6. ATP:guanidinoethyyl-methyl-phosphate phosphotransferase
   ATP + Guanidinoethyl methyl phosphate <-> ADP + H+ + N-Phosphoguanidinoethyl methyl phosphate  (cytoplasm)
   Genes: AYS06_RS02380

7. Trichloroethanol:NAD+ Oxidoreductase, EC 1.1.1.1
   Chloral Hydrate + H+ + NADH -> Trichloroethanol + H2O + NAD+  (cytoplasm)
   Genes: AYS06_RS02880 or AYS06_RS07190

8. 4-Hydroxymethylsalicylaldehyde: NAD+ Oxidoreductase
   2-Hydroxy-4-hydroxymethyl-benzaldehyde + H2O + NAD+ <-> 4-Hydroxymethylsalicylate + 2 H+ + NADH  (cytoplasm)
   Genes: AYS06_RS03330 or WP_000860882.1

9. 1-Hydroxy-2-naphthaldehyde: NAD+ Oxidoreductase
   1-Hydroxy-2-naphthaldehyde + H2O + NAD+ <-> 1-Hydroxy-2-naphthoate + 2 H+ + NADH  (cytoplasm)
   Genes: WP_000860882.1 or AYS06_RS03330

10. 4-hydroxy-5-phenyltetrahydro-1,3-oxazin-2-one:NAD+ oxidoreductase
   4-Hydroxy-5-phenyltetrahydro-1,3-oxazin-2-one + NAD+ <-> 5-Phenyl-1,3-oxazinane-2,4-dione + H+ + NADH  (cytoplasm)
   Genes: AYS06_RS02880 or AYS06_RS07190

11. ATP:5-methyldeoxycytidine-5-phosphate phosphotransferase
   ATP + Deoxy-5-methylcytidylate <-> 5-Methyldeoxycytidine diphosphate + ADP  (cytoplasm)
   Genes: WP_001148063.1

12. 3-Methylsalicylaldehyde: NAD+ Oxidoreductase
   H2O + 2-Hydroxy-3-methylbenzaldehyde + NAD+ <-> 3-Methylsalicylate + 2 H+ + NADH  (cytoplasm)
   Genes: AYS06_RS03330 or WP_000860882.1

13. 1-Naphthaldehyde: NAD+ Oxidoreductase
   1-Naphthaldehyde + H2O + NAD+ <-> alpha-Naphthoic acid + 2 H+ + NADH  (cytoplasm)
   Genes: AYS06_RS03330 or WP_000860882.1

14. 2-Naphthaldehyde: NAD+ Oxidoreductase
   2-Naphthaldehyde + H2O + NAD+ <-> beta-Naphthoic acid + 2 H+ + NADH  (cytoplasm)
   Genes: AYS06_RS03330 or WP_000860882.1

15. 2-phenyl-1,3-propanediol monocarbamate:NAD+ oxidoreductase
   2-Phenyl-1,3-propanediol monocarbamate + NAD+ <-> 3-Carbamoyl-2-phenylpropionaldehyde + H+ + NADH  (cytoplasm)
   Genes: AYS06_RS07190 or AYS06_RS02880

16. trans-3-Chloro-2-propene-1-ol:NAD+ oxidoreductase
   NAD+ + trans-3-Chloro-2-propene-1-ol <-> H+ + NADH + trans-3-Chloroallyl aldehyde  (cytoplasm)
   Genes: AYS06_RS02880 or AYS06_RS07190

17. 6-thioinosine 5-monophosphate:NAD+ oxidoreductase
   6-Thioinosine 5-monophosphate + H2O + NAD+ <-> 6-Thioxanthine 5-monophosphate + H+ + NADH  (cytoplasm)
   Genes: WP_001223733.1

18. ATP:viomycin O-phosphotransferase
   ATP + Viomycin <-> ADP + H+ + O-Phosphoviomycin  (cytoplasm)
   Genes: WP_001279261.1 or AYS06_RS04815

Subsystem: Xenobiotics metabolism